adenine and adenosine salvage II in an organism or community that the file does not name
Subsystem of C_acetobutylicum (DriesClose/Validation-PaRMMoSaHN), a genome-scale metabolic model of an organism or community that the file does not name. It holds 4 reactions and 3 genes.

1. AMP:diphosphate phospho-D-ribosyltransferase (rxn00139_c0), EC 2.4.2.7
   PRPP + Adenine -> PPi + H+ + AMP  (cytosol)
   Genes: BCPNCO_11640 or BCPNCO_16360

2. GMP:diphosphate 5-phospho-alpha-D-ribosyltransferase (rxn00915_c0), EC 2.4.2.7
   PRPP + Guanine -> PPi + H+ + GMP  (cytosol)
   Genes: BCPNCO_04625 or BCPNCO_11640 or BCPNCO_16360

3. 1-(5'-Phosphoribosyl)-5-amino-4-imidazolecarboxamide:pyrophosphate phosphoribosyltransferase (rxn03039_c0), EC 2.4.2.7
   PRPP + 5-Amino-4-imidazolecarboxyamide -> PPi + H+ + AICAR  (cytosol)
   Genes: BCPNCO_11640

4. adenine phosphoribosyltransferase (rxn12778_c0), EC 2.4.2.7
   PPi + H+ + AICAR <-> PRPP + C04051  (cytosol)
   Genes: BCPNCO_11640

Genes: BCPNCO_11640, BCPNCO_16360, BCPNCO_04625